One subsystem of EMBL GEMs Acetobacterium wieringae DSM 1911, a genome-scale metabolic model of Acetobacterium wieringae DSM 1911: 4 reactions.
The model file names no subsystems; reactions are grouped by the subsystem or pathway that their identifiers have in BiGG, VMH, KEGG or MetaCyc, so a group may be only a fragment of its pathway.

- ATP + 9 CoA + 7 FAD + 8 H2O + 8 NAD+ + Octadecenoate (n-C18:1) => 9 Acetyl-CoA + AMP + 7 FADH2 + 8 H+ + 8 NADH + Diphosphate in the cytosol. FAO10, no gene assigned.
- 3 H+ + Malonyl-CoA + 2 NADPH + Tetradecanoate (n-C14:0) => CO2 + CoA + H2O + Hexadecanoate (n-C16:0) + 2 NADP+ in the cytosol. Fatty acid synthase  n C160 (EC 2.3.1.85), no gene assigned.
- 3 H+ + Hexadecanoate (n-C16:0) + Malonyl-CoA + 2 NADPH => CO2 + CoA + H2O + 2 NADP+ + Octadecanoate (n-C18:0) in the cytosol. Fatty acid synthase  n C180 (EC 2.3.1.85), no gene assigned.
- ATP + 9 CoA + 8 FAD + 8 H2O + 8 NAD+ + Octadecanoate (n-C18:0) => 9 Acetyl-CoA + AMP + 8 FADH2 + 8 H+ + 8 NADH + Diphosphate in the cytosol. Fatty acid oxidation (octadecanoate), no gene assigned.

Subsystem: Fatty Acid Metabolism